EMBL GEMs Megasphaera micronuciformis F0359: Folate biosynthesis
Organism: Megasphaera micronuciformis F0359
3 reactions and 2 genes.
The model file names no subsystems; reactions are grouped by the subsystem or pathway that their identifiers have in BiGG, VMH, KEGG or MetaCyc, so a group may be only a fragment of its pathway.

reaction | equation | compartment | EC | gene rule | PMID
Dihydroneopterin aldolase | Dihydroneopterin → Glycolaldehyde + 2 Amino 4 hydroxy 6 hydroxymethyl 7 8 dihydropteridine | cytosol | - | WP_006942318.1 | -
Dihydropteroate synthase | 4-Aminobenzoate + 2 Amino 4 hydroxy 6 hydroxymethyl 7 8 dihydropteridine → Dihydropteroate + H2O | cytosol | - | WP_006942317.1 | -
PABB | Chorismate + Ammonium → 4-amino-4-deoxychorismate + H2O | cytosol | 2.6.1.85 | - | -